RNA polymerase - Synechocystis sp. PCC 6803 PCC-P
KEGG pathway syq03020
Organism: Synechocystis sp. PCC 6803 PCC-P (Prokaryotes > Bacteria > Cyanobacteriota > Synechocystis)
Genes are placed on KEGG's reference pathway by orthology. The organism may not use every step.
Class: Genetic Information Processing > Transcription

## Genes
- rpoB (SYNPCCP_0790): DNA-directed RNA polymerase subunit beta [K03043; EC 2.7.7.6]
- rpoC2 (SYNPCCP_0789): DNA-directed RNA polymerase subunit beta' [K03046; EC 2.7.7.6]
- rpoC1 (SYNPCCP_1690): RNA polymerase gamma-subunit [K03046; EC 2.7.7.6]
- rpoA (SYNPCCP_0750): DNA-directed RNA polymerase subunit alpha [K03040; EC 2.7.7.6]
- ssl2982 (SYNPCCP_1871): hypothetical protein [K03060; EC 2.7.7.6]
